Starch and sucrose metabolism in an organism or community that the file does not name
Subsystem of Model Exported from COBRA Toolbox (emilpaulitz/PCM), a genome-scale metabolic model of an organism or community that the file does not name. It holds 24 reactions and 24 genes.

reaction | equation | compartment | EC | gene rule | PMID
PGM_h: Phosphoglucomutase | beta-D-glucose 6-phosphate <-> Glucose 1-phosphate | chloroplast | 5.4.2.2 | ATKyr_1_5G50740 | -
R08639: alpha-D-glucose 1,6-phosphomutase | 2 H+, proton + Glucose 1-phosphate <-> D-Glucose 6-phosphate | chloroplast | 5.4.2.2 | ATKyr_1_5G50740 | -
R00771: D-glucose-6-phosphate aldose-ketose-isomerase | D-Glucose 6-phosphate <-> D-Fructose 6-phosphate | chloroplast | 5.3.1.9 | ATKyr_1_4G31930 | -
R00766: UDP-glucose:D-fructose-6-phosphate 2-alpha-D-glucosyltransferase | UDP-Glucose + D-Fructose 6-phosphate -> Uridine diphosphate + H+, proton + Sucrose 6'-phosphate | chloroplast | 2.4.1.14 | - | -
R00806: UDP-glucose:D-fructose 2-alpha-D-glucosyltransferase | UDP-Glucose + D-Fructose <-> Uridine diphosphate + H+, proton + Sucrose | chloroplast | 2.4.1.13 | At5g49190 | -
UGPase_h: UDPG pyrophosphorylase | Uridine triphosphate + H+, proton + Glucose 1-phosphate <-> Diphosphate, Pyrophosphate + UDP-Glucose | chloroplast | 2.7.7.9 | ATKyr_1_3G51160 | -
R00292: UDP-glucose:glycogen 4-alpha-D-glucosyltransferase | UDP-Glucose + Starch, X+1 glucose units -> Uridine diphosphate + H+, proton + Starch, X+2 glucose units | chloroplast | 2.4.1.242 | ATKyr_1_1G39340 | -
AGPase_h: G1P adenylyltransferase | Adenosine 5-triphosphate + H+, proton + Glucose 1-phosphate -> Diphosphate, Pyrophosphate + ADP-Glucose | chloroplast | 2.7.7.27 | (ATKyr_1_1G14470 and ATKyr_1_2G22840) or (ATKyr_1_1G14470 and ATKyr_1_5G26850) or (ATKyr_1_2G22840 and ATKyr_1_5G47450) or (ATKyr_1_5G26850 and ATKyr_1_5G47450) or (ATKyr_1_1G14470 and At1g27680) or (ATKyr_1_5G47450 and At1g27680) | -
StS_h1: starch synthase | H2O, water + ADP-Glucose -> Adenosine 5-diphosphate + H+, proton + Starch, X+1 glucose units | chloroplast | 2.4.1.21 | ATKyr_1_3G10200 or ATKyr_1_4G25610 or ATKyr_1_5G31070 | -
R00760: ATP:D-fructose 6-phosphotransferase | Adenosine 5-triphosphate + H+, proton + D-Fructose -> Adenosine 5-diphosphate + D-Fructose 6-phosphate | chloroplast | 2.7.1.1, 2.7.1.4 | At1g66430 | -
StS_h2: starch synthase | ADP-Glucose + Starch, X+1 glucose units -> Adenosine 5-diphosphate + H+, proton + Starch, X+2 glucose units | chloroplast | 2.4.1.21 | ATKyr_1_3G10200 or ATKyr_1_4G25610 or ATKyr_1_5G31070 | -
StS_h3: starch synthase | ADP-Glucose + Starch, X+2 glucose units -> Adenosine 5-diphosphate + H+, proton + Starch, X+3 glucose units | chloroplast | 2.4.1.21 | ATKyr_1_3G10200 or ATKyr_1_4G25610 or ATKyr_1_5G31070 | -
bAMY2_h: amylase | H2O, water + Starch, X+3 glucose units -> Maltose + Starch, X+1 glucose units | chloroplast | 3.2.1.1, 3.2.1.2 | (ATKyr_1_1G62440 and ATKyr_1_3G33110) or (ATKyr_1_1G62440 and ATKyr_1_4G10820) or (ATKyr_1_1G62440 and At2g32290) or (ATKyr_1_1G62440 and At4g15210) or (ATKyr_1_1G62440 and At4g17090) or (ATKyr_1_1G62440 and At5g18670) | -
DPE12_h: disproportionating enzyme | Maltose + Starch, X+1 glucose units -> Glucose + Starch, X+2 glucose units | chloroplast | 2.4.1.25 | ATKyr_1_5G63460 | -
DPE13_h: disproportionating enzyme | Maltose + Starch, X+2 glucose units -> Glucose + Starch, X+3 glucose units | chloroplast | 2.4.1.25 | ATKyr_1_5G63460 | -
DPE11_h: disproportionating enzyme | 2 Starch, X+3 glucose units -> Glucose + Starch, X+5 glucose units | chloroplast | 2.4.1.25 | ATKyr_1_5G63460 | -
bAMY1_h: amylase | H2O, water + Starch, X+5 glucose units -> Maltose + Starch, X+3 glucose units | chloroplast | 3.2.1.1, 3.2.1.2 | (ATKyr_1_1G62440 and ATKyr_1_3G33110) or (ATKyr_1_1G62440 and ATKyr_1_4G10820) or (ATKyr_1_1G62440 and At2g32290) or (ATKyr_1_1G62440 and At4g15210) or (ATKyr_1_1G62440 and At4g17090) or (ATKyr_1_1G62440 and At5g18670) | -
R01821_2: 1,4-alpha-D-Glucan:orthophosphate alpha-D-glucosyltransferase | Orthophosphate + Starch, X+3 glucose units <-> Glucose 1-phosphate + Starch, X+2 glucose units | chloroplast | 3.2.1.1, 2.4.1.1 | ATKyr_1_1G62440 | -
StP1_h: (starch) phosphorylase | Orthophosphate + Starch, X+2 glucose units -> Glucose 1-phosphate + Starch, X+1 glucose units | chloroplast | 3.2.1.1, 2.4.1.1 | ATKyr_1_1G62440 and At3g46970 | -
R00292_2: UDP-glucose:glycogen 4-alpha-D-glucosyltransferase | UDP-Glucose + Starch, X+2 glucose units -> Uridine diphosphate + H+, proton + Starch, X+3 glucose units | chloroplast | 2.4.1.242 | ATKyr_1_1G39340 | -
R00951: ADP-glucose glucose-1-phosphohydrolase | H2O, water + ADP-Glucose -> Adenosine 5-monophosphate + 2 H+, proton + Glucose 1-phosphate | chloroplast | 3.6.1.21 | At4g11980 | -
R00801: sucrose glucohydrolase | H2O, water + Sucrose -> Glucose + D-Fructose | chloroplast | 3.2.1.10, 3.2.1.20, 3.2.1.26, 3.2.1.48 | - | -
R00805: sucrose-6F-phosphate phosphohydrolase | H2O, water + Sucrose 6'-phosphate -> Orthophosphate + 2 H+, proton + Sucrose | chloroplast | 3.1.3.24 | - | -
R02778: trehalose-6-phosphate phosphohydrolase | H2O, water + alpha,alpha'-Trehalose 6-phosphate -> Orthophosphate + 2 H+, proton + alpha,alpha-Trehalose | chloroplast | 3.1.3.12 | - | -